model_Cauris2020 (icakin/Candidas): Arginine biosynthesis
Organism: an organism or community that the file does not name
17 reactions and 25 genes.

- C00001 + C00064_L-Glutamine => C00025_L-Glutamate + C00014_Ammonia in the mitochondria. L-Glutamine + H2O => L-Glutamate + Ammonia (EC 6.3.4.2, 4.3.2.10, 6.3.5.5), encoded by CJI97_003946 or CJI97_002013 or CJI97_004456 or CJI97_005313.
- C00041_L-Alanine + C00026_2-Oxoglutarate <=> C00025_L-Glutamate + C00022_Pyruvate in the mitochondria. L-Alanine + 2-Oxoglutarate <=> Pyruvate + L-Glutamate (EC 2.6.1.2), encoded by CJI97_002375.
- C00049_L-Aspartate + C00026_2-Oxoglutarate <=> C00025_L-Glutamate + C00036_Oxaloacetate in the mitochondria. L-Aspartate + 2-Oxoglutarate <=> Oxaloacetate + L-Glutamate (EC 2.6.1.1), encoded by CJI97_002735 or CJI97_000767 or CJI97_002021 or CJI97_000460.
- C00003_NAD+ + C00025_L-Glutamate + C00001 <=> C00014_Ammonia + C00026_2-Oxoglutarate + C00004_NADH + C00080_H+ in the cytoplasmic. L-Glutamate + NAD+ + H2O <=> 2-Oxoglutarate + Ammonia + NADH + H+ (EC 1.4.1.2, 1.4.1.3, 1.4.1.14), encoded by CJI97_004256.
- C00025_L-Glutamate + C00006_NADP+ + C00001 <=> C00014_Ammonia + C00005_NADPH + C00026_2-Oxoglutarate + C00080_H+ in the cytoplasmic. L-Glutamate + NADP+ + H2O <=> 2-Oxoglutarate + Ammonia + NADPH + H+ (EC 1.4.1.4, 1.4.1.3, 1.4.1.13), encoded by CJI97_000615 or CJI97_000741.
- C00005_NADPH + C04133_N-Acetyl-L-glutamate 5-phosphate + C00080_H+ => C00009_Orthophosphate + C00006_NADP+ + C01250_N-Acetyl-L-glutamate 5-semialdehyde in the cytoplasmic. NADPH + N-Acetyl-L-glutamate 5-phosphate + H+ => Orthophosphate + NADP+ + N-Acetyl-L-glutamate 5-semialdehyde (EC 1.2.1.38), encoded by CJI97_001846.
- C00437_N-Acetylornithine + C00026_2-Oxoglutarate <=> C00025_L-Glutamate + C01250_N-Acetyl-L-glutamate 5-semialdehyde in the cytoplasmic. N-Acetylornithine + 2-Oxoglutarate <=> N-Acetyl-L-glutamate 5-semialdehyde + L-Glutamate (EC 2.6.1.11), encoded by CJI97_005293.
- C00437_N-Acetylornithine + C00025_L-Glutamate <=> C00624_N-Acetyl-L-glutamate + C00077_L-Ornithine in the cytoplasmic. L-Glutamate + N-Acetylornithine <=> N-Acetyl-L-glutamate + L-Ornithine (EC 2.3.1.35), encoded by CJI97_004770.
- C00077_L-Ornithine + C00169_Carbamoyl phosphate => C00009_Orthophosphate + C00327_L-Citrulline in the cytoplasmic. Carbamoyl phosphate + L-Ornithine => Orthophosphate + L-Citrulline (EC 2.1.3.3), encoded by CJI97_004654.
- C00049_L-Aspartate + C00002_ATP + C00327_L-Citrulline => C00020_AMP + C03406_N-(L-Arginino)succinate + C00013_Diphosphate in the cytoplasmic. ATP + L-Citrulline + L-Aspartate => AMP + Diphosphate + N-(L-Arginino)succinate (EC 6.3.4.5), encoded by CJI97_000687.
- C03406_N-(L-Arginino)succinate <=> C00062_L-Arginine + C00122_Fumarate in the cytoplasmic. N-(L-Arginino)succinate <=> Fumarate + L-Arginine (EC 4.3.2.1), encoded by CJI97_002308.
- C00062_L-Arginine + C00001 <=> C00086_Urea + C00077_L-Ornithine in the cytoplasmic. L-Arginine + H2O <=> L-Ornithine + Urea (EC 3.5.3.1), encoded by CJI97_004354.
- C00002_ATP + C00624_N-Acetyl-L-glutamate <=> C00008_ADP + C04133_N-Acetyl-L-glutamate 5-phosphate in the cytoplasmic. ATP + N-Acetyl-L-glutamate <=> ADP + N-Acetyl-L-glutamate 5-phosphate (EC 2.7.2.8), no gene assigned.
- C00014_Ammonia + C00002_ATP + C00025_L-Glutamate => C00008_ADP + C00064_L-Glutamine + C00009_Orthophosphate in the cytoplasmic. ATP + L-Glutamate + Ammonia => ADP + Orthophosphate + L-Glutamine (EC 6.3.1.2), encoded by CJI97_004891.
- C00064_L-Glutamine + C00001 => C00014_Ammonia + C00025_L-Glutamate in the cytoplasmic. L-Glutamine + H2O => L-Glutamate + Ammonia (EC 4.3.3.6, 6.3.5.13, 1.4.1.14, 1.4.1.13, 6.3.4.2, 4.3.2.10, 1.4.7.1, 3.5.1.38, 6.3.5.2, 6.3.5.4), encoded by CJI97_000063 or CJI97_005609 or CJI97_000064 or CJI97_004456 or CJI97_000615 or CJI97_003946 or CJI97_001973.
- C00024_Acetyl-CoA + C00025_L-Glutamate => C00010_CoA + C00624_N-Acetyl-L-glutamate in the cytoplasmic. Acetyl-CoA + L-Glutamate => CoA + N-Acetyl-L-glutamate (EC 2.3.1.1), encoded by CJI97_004770 or CJI97_003953.
- C00049_L-Aspartate + C00026_2-Oxoglutarate <=> C00036_Oxaloacetate + C00025_L-Glutamate in the cytoplasmic. L-Aspartate + 2-Oxoglutarate <=> Oxaloacetate + L-Glutamate (EC 2.6.1.1), encoded by CJI97_002021 or CJI97_000767 or CJI97_002735 or CJI97_000460.